A KEGG organism pathway
Organism: Enterobacter roggenkampii 35734 (Prokaryotes > Bacteria > Enterobacteria > Enterobacter)
Derived from the reference map by orthology, which does not show that the pathway is active here.
Only part of this genome's gene assignments is listed here.

## Reaction sequence 1
1) D-Fructose 6-phosphate => D-Glucosamine 6-phosphate. L-Glutamine + D-Fructose 6-phosphate <=> L-Glutamate + D-Glucosamine 6-phosphate (R00768, EC 2.6.1.16). Catalysed by glutamine---fructose-6-phosphate transaminase (isomerizing): LI67_024530.
2) D-Glucosamine 6-phosphate <=> alpha-D-Glucosamine 1-phosphate. alpha-D-Glucosamine 1-phosphate <=> D-Glucosamine 6-phosphate (R02060, EC 5.4.2.10). Catalysed by phosphoglucosamine mutase: glmM (LI67_021350).
3) alpha-D-Glucosamine 1-phosphate => N-Acetyl-alpha-D-glucosamine 1-phosphate. Acetyl-CoA + alpha-D-Glucosamine 1-phosphate <=> CoA + N-Acetyl-alpha-D-glucosamine 1-phosphate (R05332, EC 2.3.1.157). Catalysed by bifunctional UDP-N-acetylglucosamine pyrophosphorylase / glucosamine-1-phosphate N-acetyltransferase: glmU (LI67_024525).
4) N-Acetyl-alpha-D-glucosamine 1-phosphate => UDP-N-acetyl-alpha-D-glucosamine. UTP + N-Acetyl-alpha-D-glucosamine 1-phosphate <=> Diphosphate + UDP-N-acetyl-alpha-D-glucosamine (R00416, EC 2.7.7.23). Catalysed by bifunctional UDP-N-acetylglucosamine pyrophosphorylase / glucosamine-1-phosphate N-acetyltransferase: glmU.
5) UDP-N-acetyl-alpha-D-glucosamine => UDP-N-acetyl-3-(1-carboxyvinyl)-D-glucosamine. Phosphoenolpyruvate + UDP-N-acetyl-alpha-D-glucosamine <=> UDP-N-acetyl-3-(1-carboxyvinyl)-D-glucosamine + Orthophosphate (R00660, EC 2.5.1.7). Catalysed by UDP-N-acetylglucosamine 1-carboxyvinyltransferase: LI67_021425.
6) UDP-N-acetyl-3-(1-carboxyvinyl)-D-glucosamine => UDP-N-acetylmuramate. UDP-N-acetylmuramate + NAD+ <=> UDP-N-acetyl-3-(1-carboxyvinyl)-D-glucosamine + NADH + H+ (R03191, EC 1.3.1.98). Catalysed by UDP-N-acetylmuramate dehydrogenase: murB (LI67_023240). Alternatively: UDP-N-acetylmuramate + NADP+ <=> UDP-N-acetyl-3-(1-carboxyvinyl)-D-glucosamine + NADPH + H+ (R03192, EC 1.3.1.98). Catalysed by UDP-N-acetylmuramate dehydrogenase: murB.

## Reaction sequence 2 (genes listed for only part of it)
1) alpha-D-Glucose => alpha-D-Glucose 6-phosphate. ATP + alpha-D-Glucose <=> ADP + alpha-D-Glucose 6-phosphate (R01786, EC 2.7.1.2). Catalysed by glucokinase: glk (LI67_017190).
2) alpha-D-Glucose 6-phosphate <=> D-Glucose 1-phosphate. D-Glucose 1-phosphate <=> alpha-D-Glucose 6-phosphate (R00959, EC 5.4.2.2). Catalysed by phosphoglucomutase: LI67_007195.
3) D-Glucose 1-phosphate <=> UDP-glucose. Reaction R00289.

## Reaction sequence 3
1) alpha-D-Galactose => alpha-D-Galactose 1-phosphate. ATP + alpha-D-Galactose <=> ADP + alpha-D-Galactose 1-phosphate (R01092, EC 2.7.1.6). Catalysed by galactokinase: LI67_007450.
2) alpha-D-Galactose 1-phosphate <=> UDP-alpha-D-galactose. UDP-glucose + alpha-D-Galactose 1-phosphate <=> D-Glucose 1-phosphate + UDP-alpha-D-galactose (R00955, EC 2.7.7.12). Catalysed by UDPglucose--hexose-1-phosphate uridylyltransferase: LI67_007455.

## Further reactions
  1,6-Anhydro-N-acetyl-beta-muramate => N-Acetylmuramic acid 6-phosphate. ATP + 1,6-Anhydro-N-acetyl-beta-muramate + H2O <=> ADP + N-Acetylmuramic acid 6-phosphate (R12755, EC 2.7.1.170). Catalysed by anhydro-N-acetylmuramic acid kinase: anmK (LI67_010645).
  N-Acetyl-D-glucosamine => N-Acetyl-D-glucosamine 6-phosphate. ATP + N-Acetyl-D-glucosamine <=> ADP + N-Acetyl-D-glucosamine 6-phosphate (R01201, EC 2.7.1.59). Catalysed by N-acetylglucosamine kinase: LI67_009760.
  D-Mannose 1-phosphate <=> GDP-mannose. GTP + D-Mannose 1-phosphate <=> Diphosphate + GDP-mannose (R00885, EC 2.7.7.13). Catalysed by mannose-1-phosphate guanylyltransferase: cpsB (LI67_011270), cpsB (LI67_011355).
  D-Glucosamine 6-phosphate => D-Fructose 6-phosphate. D-Glucosamine 6-phosphate + H2O <=> D-Fructose 6-phosphate + Ammonia (R00765, EC 3.5.99.6). Catalysed by glucosamine-6-phosphate deaminase: nagB (LI67_007145).
  Chitin => N-Acetyl-D-glucosamine. Chitin + H2O <=> N-Acetyl-D-glucosamine + Chitin (R01206, EC 3.2.1.14). Catalysed by chitinase: LI67_008175.
  N-Acetyl-D-glucosamine 6-phosphate => D-Glucosamine 6-phosphate. N-Acetyl-D-glucosamine 6-phosphate + H2O <=> D-Glucosamine 6-phosphate + Acetate (R02059, EC 3.5.1.25). Catalysed by N-acetylglucosamine-6-phosphate deacetylase: nagA (LI67_007140).
  N-Acetyl-D-glucosamine => N-Acetyl-D-glucosamine 6-phosphate. Protein N(pi)-phospho-L-histidine + N-Acetyl-D-glucosamine <=> Protein histidine + N-Acetyl-D-glucosamine 6-phosphate (R05199, EC 2.7.1.193). Catalysed by sugar PTS system EIIA component: LI67_017325; N-acetylglucosamine PTS system EIICBA or EIICB component: LI67_007150.
  Chitin => Chitobiose. Chitin + H2O <=> Chitobiose + Chitin (R02334, EC 3.2.1.14). Catalysed by chitinase: LI67_008175.
  Chitobiose => N-Acetyl-D-glucosamine. Chitobiose + H2O <=> 2 N-Acetyl-D-glucosamine (R00022, EC 3.2.1.52). Catalysed by beta-N-acetylhexosaminidase: LI67_009700; hexosaminidase: LI67_003515.
  N-Acetylmuramate => N-Acetylmuramic acid 6-phosphate. N-Acetylmuramate + Protein N(pi)-phospho-L-histidine <=> N-Acetylmuramic acid 6-phosphate + Protein histidine (R08559, EC 2.7.1.192). Catalysed by sugar PTS system EIIA component: LI67_017325.
  alpha-D-Glucose 6-phosphate <=> beta-D-Fructose 6-phosphate (R02740, EC 5.3.1.9). Catalysed by glucose-6-phosphate isomerase: pgi (LI67_002185).
  alpha-D-Glucose 6-phosphate <=> D-Fructose 6-phosphate (R13199, EC 5.3.1.9). Catalysed by glucose-6-phosphate isomerase: pgi.
  D-Glucose 1-phosphate <=> ADP-glucose. ATP + D-Glucose 1-phosphate <=> Diphosphate + ADP-glucose (R00948, EC 2.7.7.27). Catalysed by glucose-1-phosphate adenylyltransferase: glgC (LI67_022650).
  D-Mannose => D-Mannose 6-phosphate. Protein N(pi)-phospho-L-histidine + D-Mannose <=> Protein histidine + D-Mannose 6-phosphate (R02630, EC 2.7.1.191). Catalysed by mannose PTS system EIIAB component: LI67_012540.
  D-Glucose => alpha-D-Glucose 6-phosphate. Protein N(pi)-phospho-L-histidine + D-Glucose <=> Protein histidine + alpha-D-Glucose 6-phosphate (R02738, EC 2.7.1.199). Catalysed by sugar PTS system EIIA component: LI67_017325; glucose PTS system EIICB or EIICBA component: LI67_009675; maltose/glucose PTS system EIICB component: LI67_010750, LI67_017900, LI67_019090; glucose PTS system EIICBA or EIICB component: LI67_006330.

Name of this pathway: Amino sugar and nucleotide sugar metabolism - Enterobacter roggenkampii 35734
KEGG pathway ecls00520
Class: Metabolism > Glycan biosynthesis and metabolism

## Modules complete in this genome
  UDP-Glc biosynthesis, Glc => UDP-Glc (M00549)
  UDP-Gal biosynthesis, Gal => UDP-Gal (M00554)
  UDP-GlcNAc biosynthesis, prokaryotes, Fru-6P => UDP-GlcNAc (M00909)
  UDP-MurNAc biosynthesis, Fru-6P => UDP-MurNAc (M00995)
  GDP-Man biosynthesis, Fru-6P => GDP-Man (M01000)
